AGORA2 Pseudomonas aeruginosa MPAO1 P1: Fatty acid biosynthesis
Organism: Pseudomonas aeruginosa MPAO1 P1
3 reactions and 11 genes.
Reactions are grouped by the subsystem they have in other AGORA2 strains.

reaction | equation | compartment | EC | gene rule | PMID
HOPC4OR: 3-Hydroxy-OPC4-CoA :NAD+ Oxidoreductase | 3-Hydroxy-OPC4-CoA + NAD+ <-> 3-Oxo-OPC4-CoA + H+ + NADH | cytoplasm | - | WP_003114595.1 or O1O_RS40220 or WP_003113884.1 or O1O_RS53255 or WP_003100703.1 or O1O_RS47705 or O1O_RS46730 or WP_003102518.1 or WP_003114059.1 or O1O_RS51900 or O1O_RS42260 | -
HOPC6OR: 3-Hydroxy-OPC6-CoA:NAD+ Oxidoreductase | 3-Hydroxy-OPC6-CoA + NAD+ <-> 3-Oxo-OPC6-CoA + H+ + NADH | cytoplasm | - | WP_003113884.1 or O1O_RS53255 or WP_003114595.1 or O1O_RS40220 or WP_003102518.1 or O1O_RS51900 or O1O_RS46730 or WP_003114059.1 or O1O_RS42260 or WP_003100703.1 or O1O_RS47705 | -
HOPC8OR: 3-Hydroxy-OPC8-CoA:NAD+ Oxidoreductase | 3-Hydroxy-OPC8-CoA + NAD+ <-> 3-Oxo-OPC8-CoA + H+ + NADH | cytoplasm | - | WP_003100703.1 or O1O_RS47705 or O1O_RS42260 or O1O_RS46730 or WP_003102518.1 or O1O_RS51900 or WP_003114059.1 or WP_003114595.1 or O1O_RS40220 or WP_003113884.1 or O1O_RS53255 | -